Butanoate metabolism in Dechloromonas aromatica (strain RCB)
Subsystem of Path2Models BMID000000141399, a genome-scale metabolic model of Dechloromonas aromatica (strain RCB). It holds 26 reactions and 56 genes.
The model assigns no subsystems; reactions are grouped by the KEGG pathway of their KEGG reaction, so a group may be only a fragment of its pathway. Arrows are two-way because the pipeline did not curate directions.

- H(+) + crotonoyl-CoA(4-) + FADH2 <-> H(+) + butanoyl-CoA + FAD in the intracellular. Butanoyl-CoA:oxygen 2-oxidoreductase (EC 1.3.3.6, 1.3.8.1, 1.3.8.7, 1.3.99.-, 1.3.99.2, 1.3.99.3), encoded by Daro_1544 or Daro_2353.
- H(+) + NADH(2-) + butanoyl-CoA <-> butanal + CoA + NAD(+) in the intracellular. butanal:NAD+ oxidoreductase (CoA-acylating) (EC 1.2.1.10, 1.2.1.57), encoded by Daro_0906 or Daro_1355 or Daro_3239 or Daro_3783 or Daro_3807.
- H(+) + butanal + NADPH <-> butan-1-ol + NADP(+) in the intracellular. R03545 (EC 1.1.1.-), no gene assigned.
- 2 H(+) + succinate(2-) + NADPH <-> 4-oxobutanoate + H2O + NADP(+) in the intracellular. Succinate-semialdehyde:NADP+ oxidoreductase (EC 1.2.1.16, 1.2.1.79), encoded by Daro_3748 or MetaCyc_GI5B_3826_MONOMER.
- H(+) + acetoacetyl-CoA(4-) + NADPH <-> (S)-3-hydroxybutanoyl-CoA(4-) + NADP(+) in the intracellular. (S)-3-Hydroxybutanoyl-CoA:NADP+ oxidoreductase (EC 1.1.1.157, 1.1.1.35), encoded by Daro_0372 or Daro_1547 or Daro_1549 or Daro_2350.
- H(+) + NADH(2-) + acetoacetyl-CoA(4-) <-> (S)-3-hydroxybutanoyl-CoA(4-) + NAD(+) in the intracellular. (S)-3-Hydroxybutanoyl-CoA:NAD+ oxidoreductase (EC 1.1.1.157, 1.1.1.211, 1.1.1.35), encoded by Daro_1547 or Daro_1549 or Daro_2350 or Daro_0372.
- H2O + crotonoyl-CoA(4-) <-> (S)-3-hydroxybutanoyl-CoA(4-) in the intracellular. (S)-3-Hydroxybutanoyl-CoA hydro-lyase (EC 4.2.1.-, 4.2.1.116, 4.2.1.17, 4.2.1.55), encoded by Daro_0176 or Daro_1547 or Daro_2350 or Daro_3320 or MetaCyc_GI5B_2160_MONOMER or MetaCyc_GI5B_4090_MONOMER.
- (R)-3-hydroxybutanoyl-CoA(4-) <-> (S)-3-hydroxybutanoyl-CoA(4-) in the intracellular. (S)-3-Hydroxybutanoyl-CoA 3-epimerase (EC 5.1.2.3), encoded by Daro_1547 or Daro_2350.
- 2 H(+) + NADH(2-) + succinate(2-) <-> 4-oxobutanoate + H2O + NAD(+) in the intracellular. Succinate-semialdehyde:NAD+ oxidoreductase (EC 1.2.1.16, 1.2.1.24), encoded by Daro_3748.
- H(+) + NADH(2-) + crotonoyl-CoA(4-) <-> butanoyl-CoA + NAD(+) in the intracellular. Butanoyl-CoA:(acceptor) 2,3-oxidoreductase (EC 1.3.1.44, 1.3.8.1, 1.3.99.2), encoded by Daro_1544 or Daro_2353.
- CoA + butanoyl phosphate(2-) <-> butanoyl-CoA + phosphate in the intracellular. butanoyl-CoA:phosphate butanoyltransferase (EC 2.3.1.19), encoded by MetaCyc_GI5B_1010_MONOMER.
- H(+) + butanoyl-CoA + NADPH <-> butanal + CoA + NADP(+) in the intracellular. butanal:NADP+ oxidoreductase (CoA-acylating) (EC 1.2.1.10, 1.2.1.57), no gene assigned.
- H(+) + acetoacetyl-CoA(4-) + NADPH <-> (R)-3-hydroxybutanoyl-CoA(4-) + NADP(+) in the intracellular. (R)-3-Hydroxybutanoyl-CoA:NADP+ oxidoreductase (EC 1.1.1.36), encoded by Daro_1609 or Daro_1610.
- CoA + poly(3-hydroxybutyrate) <-> (R)-3-hydroxybutanoyl-CoA(4-) in the intracellular. R04254 (EC 2.3.1.-), encoded by Daro_0104 or Daro_1608.
- H2O + crotonoyl-CoA(4-) <-> (R)-3-hydroxybutanoyl-CoA(4-) in the intracellular. (3R)-3-Hydroxybutanoyl-CoA hydro-lyase (EC 1.1.1.36, 4.2.1.55), encoded by MetaCyc_GI5B_395_MONOMER.
- acetyl-CoA(4-) + butyrate <-> butanoyl-CoA + acetate in the intracellular. Butanoyl-CoA:acetate CoA-transferase (EC 2.8.3.8), encoded by MetaCyc_GI5B_1056_MONOMER.
- 4-oxobutanoate + L-glutamate <-> 4-aminobutanoate + 2-oxoglutarate in the intracellular. 4-aminobutanoate:2-oxoglutarate aminotransferase (EC 2.6.1.19), encoded by MetaCyc_GI5B_3106_MONOMER.
- ATP + butyrate <-> butanoyl phosphate(2-) + ADP in the intracellular. ATP:butanoate 1-phosphotransferase (EC 2.7.2.7), no gene assigned.
- CoA + acetoacetyl-CoA(4-) <-> 2 acetyl-CoA(4-) in the intracellular. Acetyl-CoA:acetyl-CoA C-acetyltransferase (EC 2.3.1.16, 2.3.1.9), encoded by Daro_0098 or Daro_1545 or Daro_3022.
- acetoacetate + acetyl-CoA(4-) <-> (3S)-3-hydroxy-3-methylglutaryl-CoA(5-) in the intracellular. (S)-3-hydroxy-3-methylglutaryl-CoA acetoacetate-lyase (acetyl-CoA-forming) (EC 4.1.3.4), encoded by Daro_0086 or MetaCyc_GI5B_92_MONOMER.
- CoA + pyruvate <-> acetyl-CoA(4-) + formate in the intracellular. Acetyl-CoA:formate C-acetyltransferase (EC 1.97.1.4, 2.3.1.54), encoded by Daro_2096 or Daro_0440 or Daro_0441 or Daro_0442 or Daro_2857 or Daro_3700 or Daro_3701 or MetaCyc_GI5B_2158_MONOMER.
- H(+) + CO(2) + reduced ferredoxin + acetyl-CoA(4-) <-> CoA + oxidized ferredoxin + pyruvate in the intracellular. pyruvate:ferredoxin 2-oxidoreductase (CoA-acetylating) (EC 1.2.7.-, 1.2.7.1), encoded by Daro_0440 or Daro_0441 or Daro_0442 or Daro_2096 or Daro_2857 or Daro_3700 or Daro_3701 or Daro_2840.
- H(+) + 2 pyruvate <-> CO(2) + 2-acetyllactate in the intracellular. pyruvate:pyruvate acetaldehydetransferase (decarboxylating) (EC 2.2.1.6, 4.1.3.18), encoded by Daro_1619 or Daro_1620 or Daro_3074 or Daro_3075 or MetaCyc_GI5B_1670_MONOMER or MetaCyc_GI5B_1671_MONOMER or MetaCyc_GI5B_3147_MONOMER or MetaCyc_GI5B_3148_MONOMER.
- acetoacetate + succinyl-CoA(5-) <-> acetoacetyl-CoA(4-) + succinate(2-) in the intracellular. succinyl-CoA:acetoacetate CoA-transferase (EC 2.8.3.5), encoded by Daro_1021.
- diphosphate(3-) + acetoacetyl-CoA(4-) + AMP <-> CoA + acetoacetate + ATP in the intracellular. Acetoacetate:CoA ligase (AMP-forming) (EC 6.2.1.16), encoded by Daro_0177.
- succinate(2-) + Ubiquinone <-> Ubiquinol + fumarate(2-) in the intracellular. Succinate:ubiquinone oxidoreductase (EC 1.3.5.1), encoded by Daro_1776 or Daro_1777 or Daro_1778 or Daro_2862 or Daro_2863 or Daro_2864 or Daro_2865.

Genes: Daro_1544, Daro_2353, Daro_1547, Daro_1549, Daro_2350, Daro_0372, Daro_0176, Daro_3320, MetaCyc_GI5B_2160_MONOMER, MetaCyc_GI5B_4090_MONOMER, Daro_0098, Daro_1545, Daro_3022, Daro_0086, MetaCyc_GI5B_92_MONOMER, Daro_1021, Daro_3748, MetaCyc_GI5B_3826_MONOMER, Daro_1619, Daro_1620, Daro_3074, Daro_3075, MetaCyc_GI5B_1670_MONOMER, MetaCyc_GI5B_1671_MONOMER, MetaCyc_GI5B_3147_MONOMER, MetaCyc_GI5B_3148_MONOMER, Daro_2096, Daro_0440, Daro_0441, Daro_0442, Daro_2857, Daro_3700, Daro_3701, MetaCyc_GI5B_2158_MONOMER, Daro_1609, Daro_1610, Daro_0177, Daro_0104, Daro_1608, Daro_0906, Daro_1355, Daro_3239, Daro_3783, Daro_3807, Daro_2840, Daro_1776, Daro_1777, Daro_1778, Daro_2862, Daro_2863, Daro_2864, Daro_2865, MetaCyc_GI5B_1010_MONOMER, MetaCyc_GI5B_395_MONOMER, MetaCyc_GI5B_3106_MONOMER, MetaCyc_GI5B_1056_MONOMER